A KEGG organism pathway
Organism: Lotus japonicus (Eukaryotes > Plants > Eudicots > Pea family) (part 2 of 7)
Projected from a reference pathway through KEGG orthologs, so not all of it need apply to this organism.

## Reaction sequence 8
(9) Protoporphyrinogen IX <=> Protoporphyrin. Protoporphyrinogen IX + 3 Oxygen <=> Protoporphyrin + 3 Hydrogen peroxide (R03222, EC 1.3.3.4). Catalysed by protoporphyrinogen/coproporphyrinogen III oxidase: Lj1g3v3834100.1, Lj1g3v3834100.2.
(10) Protoporphyrin <=> Heme. Protoporphyrin + Fe2+ <=> Heme + 2 H+ (R00310, EC 4.98.1.1). Catalysed by protoporphyrin/coproporphyrin ferrochelatase: Lj1g3v1380940.1, Lj1g3v1785840.1, Lj1g3v1785840.2, Lj4g3v2858450.1, Lj6g3v0338480.1.

## Reaction sequence 9 (genes listed for only part of it)
(1) Chorismate <=> Isochorismate (R01717, EC 5.4.4.2). Catalysed by menaquinone-specific isochorismate synthase: 130749722, Lj3g3v1970100.1, Lj3g3v1970100.3; isochorismate synthase / 2-succinyl-5-enolpyruvyl-6-hydroxy-3-cyclohexene-1-carboxylate synthase / 2-succinyl-6-hydroxy-2,4-cyclohexadiene-1-carboxylate synthase / o-succinylbenzoate synthase: 130709862.
(2) Isochorismate <=> 2-Succinyl-5-enolpyruvyl-6-hydroxy-3-cyclohexene-1-carboxylate. Isochorismate + 2-Oxoglutarate <=> 2-Succinyl-5-enolpyruvyl-6-hydroxy-3-cyclohexene-1-carboxylate + CO2 (R08165, EC 2.2.1.9). Catalysed by isochorismate synthase / 2-succinyl-5-enolpyruvyl-6-hydroxy-3-cyclohexene-1-carboxylate synthase / 2-succinyl-6-hydroxy-2,4-cyclohexadiene-1-carboxylate synthase / o-succinylbenzoate synthase: 130709862.
(3) 2-Succinyl-5-enolpyruvyl-6-hydroxy-3-cyclohexene-1-carboxylate <=> (1R,6R)-6-Hydroxy-2-succinylcyclohexa-2,4-diene-1-carboxylate. 2-Succinyl-5-enolpyruvyl-6-hydroxy-3-cyclohexene-1-carboxylate <=> (1R,6R)-6-Hydroxy-2-succinylcyclohexa-2,4-diene-1-carboxylate + Pyruvate (R08166, EC 4.2.99.20). Catalysed by isochorismate synthase / 2-succinyl-5-enolpyruvyl-6-hydroxy-3-cyclohexene-1-carboxylate synthase / 2-succinyl-6-hydroxy-2,4-cyclohexadiene-1-carboxylate synthase / o-succinylbenzoate synthase: 130709862.
(4) (1R,6R)-6-Hydroxy-2-succinylcyclohexa-2,4-diene-1-carboxylate <=> 2-Succinylbenzoate. 2-Succinylbenzoate + H2O <=> (1R,6R)-6-Hydroxy-2-succinylcyclohexa-2,4-diene-1-carboxylate (R04031, EC 4.2.1.113). Catalysed by isochorismate synthase / 2-succinyl-5-enolpyruvyl-6-hydroxy-3-cyclohexene-1-carboxylate synthase / 2-succinyl-6-hydroxy-2,4-cyclohexadiene-1-carboxylate synthase / o-succinylbenzoate synthase: 130709862.
(5) 2-Succinylbenzoate <=> 2-Succinylbenzoyl-CoA. ATP + 2-Succinylbenzoate + CoA <=> AMP + Diphosphate + 2-Succinylbenzoyl-CoA (R04030, EC 6.2.1.26). Catalysed by o-succinylbenzoate---CoA ligase: 130725930, Lj6g3v1642220.1, Lj6g3v1642220.2.
(6) 2-Succinylbenzoyl-CoA <=> 1,4-Dihydroxy-2-naphthoyl-CoA. 2-Succinylbenzoyl-CoA <=> 1,4-Dihydroxy-2-naphthoyl-CoA + H2O (R07263, EC 4.1.3.36). Catalysed by naphthoate synthase: 130714569, Lj0g3v0314649.1, Lj0g3v0314649.2.
(7) 1,4-Dihydroxy-2-naphthoyl-CoA <=> 1,4-Dihydroxy-2-naphthoate. 1,4-Dihydroxy-2-naphthoyl-CoA + H2O <=> 1,4-Dihydroxy-2-naphthoate + CoA (R07262, EC 3.1.2.28). Catalysed by 1,4-dihydroxy-2-naphthoyl-CoA hydrolase: 130724388, Lj0g3v0066299.1, Lj0g3v0066299.2.
(8) 1,4-Dihydroxy-2-naphthoate => 2-Carboxy-1,4-naphthoquinone. Reaction R12254. No gene is listed for this step.
(9) 2-Carboxy-1,4-naphthoquinone + Phytyl diphosphate <=> 2-Phytyl-1,4-naphthoquinone. Phytyl diphosphate + 2-Carboxy-1,4-naphthoquinone <=> 2-Phytyl-1,4-naphthoquinone + Diphosphate + CO2 (R12255, EC 2.5.1.130). Catalysed by 2-carboxy-1,4-naphthoquinone phytyltransferase: Lj4g3v0363530.1, Lj4g3v0363530.2, Lj4g3v0363530.3.
(10) 2-Phytyl-1,4-naphthoquinone <=> Demethylphylloquinol. 2-Phytyl-1,4-naphthoquinone + NADPH + H+ <=> Demethylphylloquinol + NADP+ (R11061, EC 1.6.5.12). Catalysed by demethylphylloquinone reductase: 130711806, Lj4g3v2827910.1, Lj4g3v2827910.2.
(11) Demethylphylloquinol <=> Phylloquinol. Demethylphylloquinol + S-Adenosyl-L-methionine <=> Phylloquinol + S-Adenosyl-L-homocysteine (R04994, EC 2.1.1.329). Catalysed by demethylphylloquinol methyltransferase: 130740036, Lj2g3v1415220.1.

## Reaction sequence 10
(1) GTP <=> 2,5-Diamino-6-(5-phospho-D-ribosylamino)pyrimidin-4(3H)-one. GTP + 4 H2O <=> Formate + 2,5-Diamino-6-(5-phospho-D-ribosylamino)pyrimidin-4(3H)-one + 2 Orthophosphate (R00425, EC 3.5.4.25). Catalysed by 3,4-dihydroxy 2-butanone 4-phosphate synthase / GTP cyclohydrolase II: Lj0g3v0354109.1, Lj6g3v2203730.1.
(2) 2,5-Diamino-6-(5-phospho-D-ribosylamino)pyrimidin-4(3H)-one <=> 5-Amino-6-(5'-phosphoribosylamino)uracil. 2,5-Diamino-6-(5-phospho-D-ribosylamino)pyrimidin-4(3H)-one + H2O <=> 5-Amino-6-(5'-phosphoribosylamino)uracil + Ammonia (R03459, EC 3.5.4.26). Catalysed by diaminohydroxyphosphoribosylaminopyrimidine deaminase / 5-amino-6-(5-phosphoribosylamino)uracil reductase: Lj0g3v0132579.1, Lj1g3v2835980.1.
(3) 5-Amino-6-(5'-phosphoribosylamino)uracil <=> 5-Amino-6-(5'-phospho-D-ribitylamino)uracil. 5-Amino-6-(5'-phospho-D-ribitylamino)uracil + NADP+ <=> 5-Amino-6-(5'-phosphoribosylamino)uracil + NADPH + H+ (R03458, EC 1.1.1.193). Catalysed by diaminohydroxyphosphoribosylaminopyrimidine deaminase / 5-amino-6-(5-phosphoribosylamino)uracil reductase: Lj0g3v0132579.1, Lj1g3v2835980.1.
(4) 5-Amino-6-(5'-phospho-D-ribitylamino)uracil <=> 5-Amino-6-(1-D-ribitylamino)uracil. 5-Amino-6-(5'-phospho-D-ribitylamino)uracil + H2O <=> 5-Amino-6-(1-D-ribitylamino)uracil + Orthophosphate (R07280, EC 3.1.3.104). Catalysed by FMN hydrolase / 5-amino-6-(5-phospho-D-ribitylamino)uracil phosphatase: 130728326, Lj1g3v2809360.1, Lj1g3v2809360.2; 5-amino-6-(5-phospho-D-ribitylamino)uracil phosphatase: Lj2g3v2017680.1, Lj2g3v2017680.2, Lj2g3v2017680.3.
(5) New starting compound: D-Ribulose 5-phosphate <=> L-3,4-Dihydroxybutan-2-one 4-phosphate. D-Ribulose 5-phosphate <=> L-3,4-Dihydroxybutan-2-one 4-phosphate + Formate (R07281, EC 4.1.99.12). Catalysed by 3,4-dihydroxy 2-butanone 4-phosphate synthase / GTP cyclohydrolase II: Lj0g3v0354109.1, Lj6g3v2203730.1.
(6) 5-Amino-6-(1-D-ribitylamino)uracil + L-3,4-Dihydroxybutan-2-one 4-phosphate <=> 6,7-Dimethyl-8-(D-ribityl)lumazine. 5-Amino-6-(1-D-ribitylamino)uracil + L-3,4-Dihydroxybutan-2-one 4-phosphate <=> 6,7-Dimethyl-8-(D-ribityl)lumazine + 2 H2O + Orthophosphate (R04457, EC 2.5.1.78). Catalysed by 6,7-dimethyl-8-ribityllumazine synthase: 130710959, Lj4g3v0227810.1, Lj4g3v0227810.2.
(7) 6,7-Dimethyl-8-(D-ribityl)lumazine <=> Riboflavin. 2 6,7-Dimethyl-8-(D-ribityl)lumazine <=> Riboflavin + 5-Amino-6-(1-D-ribitylamino)uracil (R00066, EC 2.5.1.9). Catalysed by riboflavin synthase: 130746904, Lj0g3v0256909.1.
(8) Riboflavin <=> FMN. ATP + Riboflavin <=> ADP + FMN (R00549, EC 2.7.1.26). Catalysed by riboflavin kinase / FMN hydrolase: Lj2g3v0593010.1, Lj2g3v0593010.2, Lj3g3v2849040.1, Lj3g3v2849040.2, Lj4g3v0445710.1.
(9) FMN <=> FAD. ATP + FMN <=> Diphosphate + FAD (R00161, EC 2.7.7.2). Catalysed by FAD synthetase: 130717993, Lj5g3v2259640.1.

## Reaction sequence 11
(1) D-Glyceraldehyde 3-phosphate + Pyruvate <=> 1-Deoxy-D-xylulose 5-phosphate. Pyruvate + D-Glyceraldehyde 3-phosphate <=> 1-Deoxy-D-xylulose 5-phosphate + CO2 (R05636, EC 2.2.1.7). Catalysed by 1-deoxy-D-xylulose-5-phosphate synthase: Lj0g3v0139989.1, Lj0g3v0169239.1, Lj0g3v0292189.1, Lj2g3v1455360.1, Lj4g3v2046230.1, Lj4g3v2374920.1, Lj6g3v1916060.1.
(2) 1-Deoxy-D-xylulose 5-phosphate <=> 2-C-Methyl-D-erythritol 4-phosphate. 2-C-Methyl-D-erythritol 4-phosphate + NADP+ <=> 1-Deoxy-D-xylulose 5-phosphate + NADPH + H+ (R05688, EC 1.1.1.267). Catalysed by 1-deoxy-D-xylulose-5-phosphate reductoisomerase: Lj3g3v0718660.1, Lj4g3v1511450.1, Lj6g3v1354400.1.
(3) 2-C-Methyl-D-erythritol 4-phosphate <=> 4-(Cytidine 5'-diphospho)-2-C-methyl-D-erythritol. 2-C-Methyl-D-erythritol 4-phosphate + CTP <=> 4-(Cytidine 5'-diphospho)-2-C-methyl-D-erythritol + Diphosphate (R05633, EC 2.7.7.60). Catalysed by 2-C-methyl-D-erythritol 4-phosphate cytidylyltransferase: Lj4g3v0016480.1.
(4) 4-(Cytidine 5'-diphospho)-2-C-methyl-D-erythritol <=> 2-Phospho-4-(cytidine 5'-diphospho)-2-C-methyl-D-erythritol. 4-(Cytidine 5'-diphospho)-2-C-methyl-D-erythritol + ATP <=> 2-Phospho-4-(cytidine 5'-diphospho)-2-C-methyl-D-erythritol + ADP (R05634, EC 2.7.1.148). Catalysed by 4-diphosphocytidyl-2-C-methyl-D-erythritol kinase: 130724471, Lj6g3v1008180.1.
(5) 2-Phospho-4-(cytidine 5'-diphospho)-2-C-methyl-D-erythritol <=> 2-C-Methyl-D-erythritol 2,4-cyclodiphosphate. 2-Phospho-4-(cytidine 5'-diphospho)-2-C-methyl-D-erythritol <=> 2-C-Methyl-D-erythritol 2,4-cyclodiphosphate + CMP (R05637, EC 4.6.1.12). Catalysed by 2-C-methyl-D-erythritol 2,4-cyclodiphosphate synthase: 130741202.
(6) 2-C-Methyl-D-erythritol 2,4-cyclodiphosphate <=> 1-Hydroxy-2-methyl-2-butenyl 4-diphosphate. 2-C-Methyl-D-erythritol 2,4-cyclodiphosphate + 2 Reduced ferredoxin <=> 1-Hydroxy-2-methyl-2-butenyl 4-diphosphate + H2O + 2 Oxidized ferredoxin (R08689, EC 1.17.7.1). Catalysed by (E)-4-hydroxy-3-methylbut-2-enyl-diphosphate synthase: 130746206, Lj1g3v1049420.1. Alternatively: 1-Hydroxy-2-methyl-2-butenyl 4-diphosphate + H2O + Oxidized flavodoxin <=> 2-C-Methyl-D-erythritol 2,4-cyclodiphosphate + Reduced flavodoxin (R10859, EC 1.17.7.3). Catalysed by (E)-4-hydroxy-3-methylbut-2-enyl-diphosphate synthase: 130746206, Lj1g3v1049420.1.
(7) 1-Hydroxy-2-methyl-2-butenyl 4-diphosphate <=> Isopentenyl diphosphate. 1-Hydroxy-2-methyl-2-butenyl 4-diphosphate + 2 Reduced ferredoxin + 2 H+ <=> Isopentenyl diphosphate + 2 Oxidized ferredoxin + H2O (R05884, EC 1.17.7.4). Catalysed by 4-hydroxy-3-methylbut-2-en-1-yl diphosphate reductase: 130747439, Lj3g3v3338280.1.
(8) Isopentenyl diphosphate <=> Dimethylallyl diphosphate (R01123, EC 5.3.3.2). Catalysed by isopentenyl-diphosphate Delta-isomerase: 130728348, Lj1g3v2823900.1.

## Reaction sequence 12
(1) L-Aspartate <=> 4-Phospho-L-aspartate. ATP + L-Aspartate <=> ADP + 4-Phospho-L-aspartate (R00480, EC 2.7.2.4). Catalysed by aspartate kinase: 130729772, 130737945, Lj1g3v3904250.1; bifunctional aspartokinase / homoserine dehydrogenase 1: 130713812, 130722236, Lj4g3v2578310.1, Lj6g3v0292010.1.
(2) 4-Phospho-L-aspartate <=> L-Aspartate 4-semialdehyde. L-Aspartate 4-semialdehyde + Orthophosphate + NADP+ <=> 4-Phospho-L-aspartate + NADPH + H+ (R02291, EC 1.2.1.11). Catalysed by aspartate-semialdehyde dehydrogenase: 130713513, Lj4g3v3113380.1, Lj4g3v3113380.2, Lj4g3v3113380.3.
(3) L-Aspartate 4-semialdehyde <=> (2S,4S)-4-Hydroxy-2,3,4,5-tetrahydrodipicolinate. L-Aspartate 4-semialdehyde + Pyruvate <=> (2S,4S)-4-Hydroxy-2,3,4,5-tetrahydrodipicolinate + H2O (R10147, EC 4.3.3.7). Catalysed by 4-hydroxy-tetrahydrodipicolinate synthase: 130713351, 130728150, 130746642, 130746643, 130746644, 130746645, 130746647, 130746648, Lj0g3v0100599.1, Lj1g3v2582190.1, Lj3g3v2723700.1, Lj3g3v2723750.1, Lj3g3v2723870.1, Lj3g3v2723890.1.
(4) (2S,4S)-4-Hydroxy-2,3,4,5-tetrahydrodipicolinate <=> 2,3,4,5-Tetrahydrodipicolinate. 2,3,4,5-Tetrahydrodipicolinate + NAD+ + H2O <=> (2S,4S)-4-Hydroxy-2,3,4,5-tetrahydrodipicolinate + NADH + H+ (R04198, EC 1.17.1.8). Catalysed by 4-hydroxy-tetrahydrodipicolinate reductase: 130746212. Alternatively: 2,3,4,5-Tetrahydrodipicolinate + NADP+ + H2O <=> (2S,4S)-4-Hydroxy-2,3,4,5-tetrahydrodipicolinate + NADPH + H+ (R04199, EC 1.17.1.8). Catalysed by 4-hydroxy-tetrahydrodipicolinate reductase: 130746212.
(5) 2,3,4,5-Tetrahydrodipicolinate <=> LL-2,6-Diaminoheptanedioate. LL-2,6-Diaminoheptanedioate + 2-Oxoglutarate <=> 2,3,4,5-Tetrahydrodipicolinate + L-Glutamate + H2O (R07613, EC 2.6.1.83). Catalysed by LL-diaminopimelate aminotransferase: 130711310, 130721863, 130723704, 130731739, Lj4g3v0338190.1, Lj4g3v0412700.1, Lj6g3v1078410.1, Lj6g3v2218710.1.
(6) LL-2,6-Diaminoheptanedioate <=> meso-2,6-Diaminoheptanedioate (R02735, EC 5.1.1.7). Catalysed by diaminopimelate epimerase: 130730424, 130743541, 130743542, Lj1g3v3704970.1, Lj1g3v4565030.1.
(7) meso-2,6-Diaminoheptanedioate <=> L-Lysine. meso-2,6-Diaminoheptanedioate <=> L-Lysine + CO2 (R00451, EC 4.1.1.20). Catalysed by diaminopimelate decarboxylase: 130730356, Lj1g3v4580610.1, Lj1g3v4580610.2, Lj1g3v4580610.3.

## Reaction sequence 13
(1) D-Fructose 6-phosphate <=> D-Mannose 6-phosphate. D-Mannose 6-phosphate <=> D-Fructose 6-phosphate (R00772, EC 5.3.1.8). Catalysed by mannose-6-phosphate isomerase: 130728975, Lj0g3v0344639.1.
(2) D-Mannose 6-phosphate <=> D-Mannose 1-phosphate (R01818, EC 5.4.2.8). Catalysed by phosphomannomutase: 130728228, Lj0g3v0159069.1, Lj1g3v2627530.1.
(3) D-Mannose 1-phosphate <=> GDP-mannose. GTP + D-Mannose 1-phosphate <=> Diphosphate + GDP-mannose (R00885, EC 2.7.7.13). Catalysed by mannose-1-phosphate guanylyltransferase: Lj1g3v0415810.1, Lj1g3v0415810.2, Lj2g3v1022230.1, Lj2g3v2645150.1.
(4) GDP-mannose <=> GDP-L-galactose (R00889, EC 5.1.3.18). Catalysed by GDP-D-mannose 3', 5'-epimerase: Lj0g3v0283729.1, Lj0g3v0283729.2, Lj0g3v0283729.3, Lj0g3v0283729.4, Lj0g3v0283729.5, Lj0g3v0283729.6, Lj1g3v4979970.1.
(5) GDP-L-galactose <=> beta-L-Galactose 1-phosphate. GDP-L-galactose + D-Mannose 1-phosphate <=> beta-L-Galactose 1-phosphate + GDP-mannose (R07678, EC 2.7.7.69). Catalysed by GDP-L-galactose phosphorylase: Lj0g3v0129419.1, Lj0g3v0268149.1.
(6) beta-L-Galactose 1-phosphate <=> L-Galactose. beta-L-Galactose 1-phosphate + H2O <=> L-Galactose + Orthophosphate (R07674, EC 3.1.3.93). Catalysed by inositol-phosphate phosphatase / L-galactose 1-phosphate phosphatase: Lj4g3v0119960.1, Lj6g3v1753250.1; inositol-phosphate phosphatase / L-galactose 1-phosphate phosphatase / histidinol-phosphatase: 130729128, Lj1g3v3381210.1, Lj1g3v3381210.2.
(7) L-Galactose <=> L-Galactono-1,4-lactone. L-Galactose + NAD+ <=> L-Galactono-1,4-lactone + NADH + H+ (R07675, EC 1.1.1.316). Catalysed by L-galactose dehydrogenase: 130714517, Lj0g3v0243739.1, Lj4g3v0410570.2.
(8) L-Galactono-1,4-lactone <=> Ascorbate. L-Galactono-1,4-lactone + 2 Ferricytochrome c <=> Ascorbate + 2 Ferrocytochrome c + 2 H+ (R00640, EC 1.3.2.3). Catalysed by L-galactono-1,4-lactone dehydrogenase: 130717295, Lj5g3v0931500.1.

## Reaction sequence 14
(1) Geranylgeranyl diphosphate <=> ent-Copalyl diphosphate (R02068, EC 5.5.1.13). Catalysed by ent-copalyl diphosphate synthase: 130730621, Lj0g3v0251619.1, Lj1g3v0682850.3, Lj1g3v0682850.4, Lj1g3v4434270.1, Lj1g3v4434270.3.
(2) ent-Copalyl diphosphate <=> ent-Kaurene. ent-Copalyl diphosphate <=> ent-Kaurene + Diphosphate (R05092, EC 4.2.3.19). Catalysed by ent-kaurene synthase: Lj0g3v0250739.2, Lj3g3v0948400.1, Lj3g3v0948400.2, Lj3g3v0948400.4.
(3) ent-Kaurene <=> Kaur-16-en-18-ol. ent-Kaurene + [Reduced NADPH---hemoprotein reductase] + Oxygen <=> Kaur-16-en-18-ol + [Oxidized NADPH---hemoprotein reductase] + H2O (R06291, EC 1.14.14.86). Catalysed by ent-kaurene oxidase: Lj0g3v0151459.1, Lj0g3v0218449.1, Lj3g3v0002210.2.
(4) Kaur-16-en-18-ol <=> Kaur-16-en-18-al. Kaur-16-en-18-ol + [Reduced NADPH---hemoprotein reductase] + Oxygen <=> Kaur-16-en-18-al + [Oxidized NADPH---hemoprotein reductase] + 2 H2O (R06292, EC 1.14.14.86). Catalysed by ent-kaurene oxidase: Lj0g3v0151459.1, Lj0g3v0218449.1, Lj3g3v0002210.2.
(5) Kaur-16-en-18-al <=> Kaur-16-en-18-oic acid. Kaur-16-en-18-al + [Reduced NADPH---hemoprotein reductase] + Oxygen <=> Kaur-16-en-18-oic acid + [Oxidized NADPH---hemoprotein reductase] + H2O (R06293, EC 1.14.14.86). Catalysed by ent-kaurene oxidase: Lj0g3v0151459.1, Lj0g3v0218449.1, Lj3g3v0002210.2.
(6) Kaur-16-en-18-oic acid <=> ent-7alpha-Hydroxykaur-16-en-19-oic acid. Kaur-16-en-18-oic acid + [Reduced NADPH---hemoprotein reductase] + Oxygen <=> ent-7alpha-Hydroxykaur-16-en-19-oic acid + [Oxidized NADPH---hemoprotein reductase] + H2O (R06294, EC 1.14.14.107). Catalysed by ent-kaurenoic acid monooxygenase: Lj2g3v1985180.1, Lj4g3v1152920.1, Lj6g3v1618120.1, Lj6g3v1618120.2, Lj6g3v1618120.3.
(7) ent-7alpha-Hydroxykaur-16-en-19-oic acid <=> Gibberellin A12 aldehyde. ent-7alpha-Hydroxykaur-16-en-19-oic acid + [Reduced NADPH---hemoprotein reductase] + Oxygen <=> Gibberellin A12 aldehyde + [Oxidized NADPH---hemoprotein reductase] + 2 H2O (R06295, EC 1.14.14.107). Catalysed by ent-kaurenoic acid monooxygenase: Lj2g3v1985180.1, Lj4g3v1152920.1, Lj6g3v1618120.1, Lj6g3v1618120.2, Lj6g3v1618120.3.
(8) Gibberellin A12 aldehyde <=> Gibberellin A12. Gibberellin A12 aldehyde + [Reduced NADPH---hemoprotein reductase] + Oxygen <=> Gibberellin A12 + [Oxidized NADPH---hemoprotein reductase] + H2O (R06297, EC 1.14.14.107). Catalysed by ent-kaurenoic acid monooxygenase: Lj2g3v1985180.1, Lj4g3v1152920.1, Lj6g3v1618120.1, Lj6g3v1618120.2, Lj6g3v1618120.3.

## Reaction sequence 15
(1) Gibberellin A12 <=> Gibberellin A15 open lactone. Gibberellin A12 + 2-Oxoglutarate + Oxygen <=> Gibberellin A15 open lactone + Succinate + CO2 (R06322, EC 1.14.11.12). Catalysed by gibberellin-44 dioxygenase: Lj0g3v0071479.1, Lj0g3v0115909.1, Lj0g3v0274439.1, Lj5g3v2029690.1.
(2) Gibberellin A15 open lactone <=> Gibberellin A24. Gibberellin A15 open lactone + 2-Oxoglutarate + Oxygen <=> Gibberellin A24 + Succinate + CO2 + H2O (R06323, EC 1.14.11.12). Catalysed by gibberellin-44 dioxygenase: Lj0g3v0071479.1, Lj0g3v0115909.1, Lj0g3v0274439.1, Lj5g3v2029690.1.
(3) Gibberellin A24 <=> Gibberellin A9. Gibberellin A24 <=> Gibberellin A9 + CO2 (R06326, EC 1.14.11.12). Catalysed by gibberellin-44 dioxygenase: Lj0g3v0071479.1, Lj0g3v0115909.1, Lj0g3v0274439.1, Lj5g3v2029690.1.
(4) Gibberellin A9 <=> Gibberellin A4. Gibberellin A9 + 2-Oxoglutarate + Oxygen <=> Gibberellin A4 + Succinate + CO2 (R06336, EC 1.14.11.15). Catalysed by gibberellin 3beta-dioxygenase: Lj0g3v0086189.1, Lj0g3v0106899.1, Lj0g3v0109249.1, Lj1g3v1929130.1, Lj3g3v2247040.1.
(5) New starting compound: Gibberellin A53 <=> Gibberellin A44 diacid. Gibberellin A53 + 2-Oxoglutarate + Oxygen <=> Gibberellin A44 diacid + Succinate + CO2 (R05097, EC 1.14.11.12). Catalysed by gibberellin-44 dioxygenase: Lj0g3v0071479.1, Lj0g3v0115909.1, Lj0g3v0274439.1, Lj5g3v2029690.1.
(6) Gibberellin A44 diacid <=> Gibberellin A19. Gibberellin A44 diacid + 2-Oxoglutarate + Oxygen <=> Gibberellin A19 + Succinate + CO2 + H2O (R03806, EC 1.14.11.12). Catalysed by gibberellin-44 dioxygenase: Lj0g3v0071479.1, Lj0g3v0115909.1, Lj0g3v0274439.1, Lj5g3v2029690.1.
(7) Gibberellin A19 <=> Gibberellin A20. Gibberellin A19 + 2 2-Oxoglutarate + 2 Oxygen <=> Gibberellin A20 + 3 CO2 + 2 Succinate + H2O (R03807, EC 1.14.11.12). Catalysed by gibberellin-44 dioxygenase: Lj0g3v0071479.1, Lj0g3v0115909.1, Lj0g3v0274439.1, Lj5g3v2029690.1.
(8) Gibberellin A20 <=> Gibberellin A1. Gibberellin A20 + 2-Oxoglutarate + Oxygen <=> Gibberellin A1 + Succinate + CO2 (R03009, EC 1.14.11.15). Catalysed by gibberellin 3beta-dioxygenase: Lj0g3v0086189.1, Lj0g3v0106899.1, Lj0g3v0109249.1, Lj1g3v1929130.1, Lj3g3v2247040.1.

## Reaction sequence 16
(1) Phosphoenolpyruvate + D-Erythrose 4-phosphate <=> 2-Dehydro-3-deoxy-D-arabino-heptonate 7-phosphate. Phosphoenolpyruvate + D-Erythrose 4-phosphate + H2O <=> 2-Dehydro-3-deoxy-D-arabino-heptonate 7-phosphate + Orthophosphate (R01826, EC 2.5.1.54). Catalysed by 3-deoxy-7-phosphoheptulonate synthase: Lj0g3v0105319.1, Lj1g3v0263110.1, Lj6g3v2204800.1.
(2) 2-Dehydro-3-deoxy-D-arabino-heptonate 7-phosphate <=> 3-Dehydroquinate. 2-Dehydro-3-deoxy-D-arabino-heptonate 7-phosphate <=> 3-Dehydroquinate + Orthophosphate (R03083, EC 4.2.3.4). Catalysed by 3-dehydroquinate synthase: 130740609, Lj2g3v1671000.1.
(3) 3-Dehydroquinate <=> 3-Dehydroshikimate. 3-Dehydroquinate <=> 3-Dehydroshikimate + H2O (R03084, EC 4.2.1.10). Catalysed by 3-dehydroquinate dehydratase / shikimate dehydrogenase: 130711111, Lj4g3v0448950.1.
(4) 3-Dehydroshikimate <=> Shikimate. Shikimate + NADP+ <=> 3-Dehydroshikimate + NADPH + H+ (R02413, EC 1.1.1.25). Catalysed by 3-dehydroquinate dehydratase / shikimate dehydrogenase: 130711111, Lj4g3v0448950.1.
(5) Shikimate <=> Shikimate 3-phosphate. ATP + Shikimate <=> ADP + Shikimate 3-phosphate (R02412, EC 2.7.1.71). Catalysed by shikimate kinase: Lj0g3v0093719.1, Lj0g3v0093719.2, Lj0g3v0093719.3, Lj1g3v1218980.2.
(6) Shikimate 3-phosphate <=> 5-O-(1-Carboxyvinyl)-3-phosphoshikimate. Phosphoenolpyruvate + Shikimate 3-phosphate <=> Orthophosphate + 5-O-(1-Carboxyvinyl)-3-phosphoshikimate (R03460, EC 2.5.1.19). Catalysed by 3-phosphoshikimate 1-carboxyvinyltransferase: 130746680, Lj2g3v1239960.1, Lj3g3v2737460.1.
(7) 5-O-(1-Carboxyvinyl)-3-phosphoshikimate <=> Chorismate. 5-O-(1-Carboxyvinyl)-3-phosphoshikimate <=> Chorismate + Orthophosphate (R01714, EC 4.2.3.5). Catalysed by chorismate synthase: 130721238.

## Reaction sequence 17
(1) Acetyl-CoA <=> Acetoacetyl-CoA. 2 Acetyl-CoA <=> CoA + Acetoacetyl-CoA (R00238, EC 2.3.1.16, 2.3.1.9). Catalysed by acetyl-CoA C-acetyltransferase: 130714382, 130723160, 130732875, Lj2g3v3339520.1, Lj2g3v3339520.2, Lj4g3v0099340.2, Lj6g3v0214790.1, Lj6g3v0214790.2, Lj6g3v0214790.3; acetyl-CoA acyltransferase 1: Lj0g3v0197249.1, Lj0g3v0197249.2, Lj0g3v0259119.1.
(2) Acetoacetyl-CoA + Acetyl-CoA <=> (S)-3-Hydroxy-3-methylglutaryl-CoA. (S)-3-Hydroxy-3-methylglutaryl-CoA + CoA <=> Acetyl-CoA + H2O + Acetoacetyl-CoA (R01978, EC 2.3.3.10). Catalysed by hydroxymethylglutaryl-CoA synthase: Lj2g3v0461500.1, Lj2g3v2003120.1, Lj4g3v1328820.2.
(3) (S)-3-Hydroxy-3-methylglutaryl-CoA <=> (R)-Mevalonate. (R)-Mevalonate + CoA + 2 NADP+ <=> (S)-3-Hydroxy-3-methylglutaryl-CoA + 2 NADPH + 2 H+ (R02082, EC 1.1.1.34). Catalysed by hydroxymethylglutaryl-CoA reductase (NADPH): Lj0g3v0018799.1, Lj0g3v0268939.1, Lj2g3v1574250.1, Lj2g3v2948500.1.
(4) (R)-Mevalonate <=> (R)-5-Phosphomevalonate. ATP + (R)-Mevalonate <=> ADP + (R)-5-Phosphomevalonate (R02245, EC 2.7.1.36). Catalysed by mevalonate kinase: 130731198, Lj1g3v4943880.1.
(5) (R)-5-Phosphomevalonate <=> (R)-5-Diphosphomevalonate. ATP + (R)-5-Phosphomevalonate <=> ADP + (R)-5-Diphosphomevalonate (R03245, EC 2.7.4.2). Catalysed by phosphomevalonate kinase: 130743417, Lj1g3v0968900.1.
(6) (R)-5-Diphosphomevalonate <=> Isopentenyl diphosphate. ATP + (R)-5-Diphosphomevalonate <=> ADP + Orthophosphate + Isopentenyl diphosphate + CO2 (R01121, EC 4.1.1.33). Catalysed by diphosphomevalonate decarboxylase: 130717534, Lj5g3v2240960.1.
(7) Isopentenyl diphosphate <=> Dimethylallyl diphosphate. Reaction R01123 (130728348, Lj1g3v2823900.1), as in step 8 of reaction sequence 11.

## Reaction sequence 18
(1) Chorismate <=> Anthranilate. Chorismate + Ammonia <=> Anthranilate + Pyruvate + H2O (R00985, EC 4.1.3.27). Catalysed by anthranilate synthase component I: Lj0g3v0094309.1, Lj5g3v2258610.1, Lj5g3v2258610.2, Lj5g3v2258610.3; anthranilate synthase component II: 130739491, Lj2g3v1106420.1, Lj2g3v1129570.1. Alternatively: Chorismate + L-Glutamine <=> Anthranilate + Pyruvate + L-Glutamate (R00986, EC 4.1.3.27). Catalysed by anthranilate synthase component I: Lj0g3v0094309.1, Lj5g3v2258610.1, Lj5g3v2258610.2, Lj5g3v2258610.3; anthranilate synthase component II: 130739491, Lj2g3v1106420.1, Lj2g3v1129570.1.
(2) Anthranilate <=> N-(5-Phospho-D-ribosyl)anthranilate. N-(5-Phospho-D-ribosyl)anthranilate + Diphosphate <=> Anthranilate + 5-Phospho-alpha-D-ribose 1-diphosphate (R01073, EC 2.4.2.18). Catalysed by anthranilate phosphoribosyltransferase: Lj1g3v0395770.1.
(3) N-(5-Phospho-D-ribosyl)anthranilate <=> 1-(2-Carboxyphenylamino)-1-deoxy-D-ribulose 5-phosphate (R03509, EC 5.3.1.24). Catalysed by phosphoribosylanthranilate isomerase: Lj0g3v0127829.1, Lj6g3v0508400.1.
(4) 1-(2-Carboxyphenylamino)-1-deoxy-D-ribulose 5-phosphate <=> Indoleglycerol phosphate. 1-(2-Carboxyphenylamino)-1-deoxy-D-ribulose 5-phosphate <=> Indoleglycerol phosphate + CO2 + H2O (R03508, EC 4.1.1.48). Catalysed by indole-3-glycerol phosphate synthase: 130733524, Lj2g3v2843800.1.
(5) Indoleglycerol phosphate <=> L-Tryptophan. L-Serine + Indoleglycerol phosphate <=> L-Tryptophan + D-Glyceraldehyde 3-phosphate + H2O (R02722, EC 4.2.1.20). Catalysed by tryptophan synthase alpha chain: 130730574, Lj1g3v4450430.1; tryptophan synthase beta chain: Lj0g3v0362709.1, Lj6g3v0896480.1; tryptophan synthase beta chain: 130737606, Lj3g3v2780540.1.

## Reaction sequence 19
(1) Acetyl-CoA + Oxaloacetate <=> Citrate. Citrate + CoA <=> Acetyl-CoA + H2O + Oxaloacetate (R00351, EC 2.3.3.1). Catalysed by citrate synthase: Lj2g3v3110960.1, Lj3g3v0929270.1, Lj6g3v0922180.1, Lj6g3v0925820.1.
(2) Citrate <=> cis-Aconitate. Citrate <=> cis-Aconitate + H2O (R01325, EC 4.2.1.3). Catalysed by aconitate hydratase: Lj0g3v0293229.1, Lj0g3v0329499.2, Lj0g3v0329499.4, Lj3g3v2905120.2, Lj3g3v2905120.3.
(3) cis-Aconitate <=> Isocitrate. Isocitrate <=> cis-Aconitate + H2O (R01900, EC 4.2.1.3). Catalysed by aconitate hydratase: Lj0g3v0293229.1, Lj0g3v0329499.2, Lj0g3v0329499.4, Lj3g3v2905120.2, Lj3g3v2905120.3.
(4) Isocitrate <=> Glyoxylate. Isocitrate <=> Succinate + Glyoxylate (R00479, EC 4.1.3.1). Catalysed by isocitrate/methylisocitrate lyase: 130742948, Lj3g3v2901840.1.
(5) Acetyl-CoA + Glyoxylate <=> (S)-Malate. (S)-Malate + CoA <=> Acetyl-CoA + H2O + Glyoxylate (R00472, EC 2.3.3.9). Catalysed by malate synthase: 130716011, Lj4g3v1388820.1.
(6) (S)-Malate <=> Oxaloacetate. (S)-Malate + NAD+ <=> Oxaloacetate + NADH + H+ (R00342, EC 1.1.1.37). Catalysed by malate dehydrogenase: 130720578, 130722619, 130747974, Lj3g3v3752070.2, Lj5g3v1201280.1, Lj6g3v0028890.1; malate dehydrogenase: 130710463, 130710954, 130740949, 130749084, Lj0g3v0169339.1, Lj0g3v0292959.1, Lj2g3v1984320.1, Lj3g3v0428550.1, Lj3g3v0428550.2, Lj3g3v0428550.3, Lj4g3v1635340.1.

## Reaction sequence 20
(1) L-Aspartate <=> 4-Phospho-L-aspartate. Reaction R00480 (130729772, 130737945, Lj1g3v3904250.1, 130713812, 130722236, Lj4g3v2578310.1, Lj6g3v0292010.1), as in step 1 of reaction sequence 12.
(2) 4-Phospho-L-aspartate <=> L-Aspartate 4-semialdehyde. Reaction R02291 (130713513, Lj4g3v3113380.1, Lj4g3v3113380.2, Lj4g3v3113380.3), as in step 2 of reaction sequence 12.
(3) L-Aspartate 4-semialdehyde <=> L-Homoserine. L-Homoserine + NAD+ <=> L-Aspartate 4-semialdehyde + NADH + H+ (R01773, EC 1.1.1.3). Catalysed by bifunctional aspartokinase / homoserine dehydrogenase 1: 130713812, 130722236, Lj4g3v2578310.1, Lj6g3v0292010.1. Alternatively: L-Homoserine + NADP+ <=> L-Aspartate 4-semialdehyde + NADPH + H+ (R01775, EC 1.1.1.3). Catalysed by bifunctional aspartokinase / homoserine dehydrogenase 1: 130713812, 130722236, Lj4g3v2578310.1, Lj6g3v0292010.1.
(4) L-Homoserine <=> O-Phospho-L-homoserine. ATP + L-Homoserine <=> ADP + O-Phospho-L-homoserine (R01771, EC 2.7.1.39). Catalysed by homoserine kinase: 130732827, Lj2g3v3413250.1, Lj2g3v3413250.2.
(5) O-Phospho-L-homoserine <=> L-Threonine. O-Phospho-L-homoserine + H2O <=> L-Threonine + Orthophosphate (R01466, EC 4.2.3.1). Catalysed by threonine synthase: Lj3g3v0336700.1, Lj3g3v0336710.1, Lj3g3v0338910.1.

## Reaction sequence 21
(1) L-Phenylalanine <=> trans-Cinnamate. Reaction R00697 (130717860, 130718501, 130720363, 130723397, 130730345, 130730346, 130730347, 130730350, 130730351, 130730352, 130732864, 130742692, 130748139, Lj0g3v0121549.1, Lj0g3v0350889.1, Lj1g3v4590760.1, Lj1g3v4590760.2, Lj1g3v4590760.3, Lj1g3v4590770.1, Lj1g3v4590840.1, Lj1g3v4590850.1, Lj1g3v4590850.2, Lj2g3v3339740.1, Lj3g3v0602620.1, Lj3g3v0602630.1, Lj3g3v0602630.2, Lj5g3v0659760.1, Lj5g3v1811400.1), as in step 1 of reaction sequence 3.
(2) trans-Cinnamate <=> 4-Coumarate. Reaction R02253 (130717028, 130717495, 130722603, 130733867, Lj0g3v0153609.1, Lj0g3v0343649.1, Lj5g3v2166250.1, Lj5g3v2216160.1, Lj6g3v0351660.1), as in step 2 of reaction sequence 3.
(3) 4-Coumarate <=> p-Coumaroyl-CoA. Reaction R01616 (130710387, 130723893, 130730519, 130740209, 130741334, 130744423, 130745665, 130747132, 130747831, Lj0g3v0306889.1, Lj0g3v0344549.1, Lj0g3v0344559.1, Lj1g3v0129860.1, Lj2g3v1536270.1, Lj2g3v2125730.1, Lj3g3v1113010.1, Lj3g3v2040010.1, Lj3g3v3056700.1, Lj4g3v2093610.2, Lj6g3v0750030.1), as in step 4 of reaction sequence 3.
(4) p-Coumaroyl-CoA <=> Naringenin chalcone. p-Coumaroyl-CoA + 3 Malonyl-CoA <=> Naringenin chalcone + 4 CoA + 3 CO2 (R01613, EC 2.3.1.74). Catalysed by chalcone synthase: Lj0g3v0107259.1, Lj0g3v0129339.1, Lj1g3v0116650.1, Lj1g3v0116650.2, Lj1g3v0898770.1, Lj1g3v2626180.1, Lj1g3v2626190.1, Lj1g3v2626200.1, Lj1g3v2626210.1, Lj1g3v3918040.1, Lj1g3v3918050.1, Lj2g3v2124310.1, Lj2g3v2124320.1, Lj2g3v2124320.2, Lj4g3v2574990.1, Lj6g3v0933570.1.
(5) Naringenin chalcone <=> Naringenin. Naringenin <=> Naringenin chalcone (R02446, EC 5.5.1.6). Catalysed by chalcone isomerase: Lj1g3v1168690.1, Lj5g3v2288860.1, Lj5g3v2288870.1, Lj5g3v2288880.1, Lj5g3v2288890.1, Lj5g3v2288900.1, Lj5g3v2288910.1.

## Reaction sequence 22
(1) Daidzein <=> Formononetin. Daidzein + S-Adenosyl-L-methionine <=> Formononetin + S-Adenosyl-L-homocysteine (R06564, EC 2.1.1.46, 2.1.1.212). Catalysed by 2,7,4'-trihydroxyisoflavanone 4'-O-methyltransferase / isoflavone 4'-O-methyltransferase: Lj4g3v0484930.1, Lj4g3v0485870.1.
(2) Formononetin <=> 2'-Hydroxyformononetin. Formononetin + [Reduced NADPH---hemoprotein reductase] + Oxygen <=> 2'-Hydroxyformononetin + [Oxidized NADPH---hemoprotein reductase] + H2O (R06560, EC 1.14.14.89, 1.14.14.90). Catalysed by isoflavone/4'-methoxyisoflavone 2'-hydroxylase: Lj0g3v0281229.2, Lj2g3v1925640.1, Lj4g3v0189840.1, Lj4g3v0189850.1.
(3) 2'-Hydroxyformononetin <=> (-)-Vestitone. 2'-Hydroxyformononetin + NADPH + H+ <=> (-)-Vestitone + NADP+ (R06562, EC 1.3.1.45). Catalysed by 2'-hydroxyisoflavone reductase: Lj2g3v1734650.1, Lj2g3v1734650.2.
(4) (-)-Vestitone <=> 7,2'-Dihydroxy-4'-methoxy-isoflavanol. (-)-Vestitone + NADPH + H+ <=> 7,2'-Dihydroxy-4'-methoxy-isoflavanol + NADP+ (R07737, EC 1.1.1.348). Catalysed by vestitone reductase: Lj6g3v0294050.1.
(5) 7,2'-Dihydroxy-4'-methoxy-isoflavanol <=> Medicarpin. 7,2'-Dihydroxy-4'-methoxy-isoflavanol <=> Medicarpin + H2O (R07738, EC 4.2.1.139). Catalysed by pterocarpan synthase: Lj1g3v4383290.1.

## Reaction sequence 23
(1) 9'-cis-Neoxanthin <=> Xanthoxin. 9'-cis-Neoxanthin + Oxygen <=> Xanthoxin + C25-Allenic-apo-aldehyde (R06952, EC 1.13.11.51). Catalysed by 9-cis-epoxycarotenoid dioxygenase: Lj4g3v2467280.1.
(2) New starting compound: 9-cis-Violaxanthin <=> Xanthoxin. 9-cis-Violaxanthin + Oxygen <=> Xanthoxin + C25-Epoxy-apo-aldehyde (R06953, EC 1.13.11.51). Catalysed by 9-cis-epoxycarotenoid dioxygenase: Lj4g3v2467280.1.
(3) Xanthoxin <=> Abscisic aldehyde. Xanthoxin + NAD+ <=> Abscisic aldehyde + NADH + H+ (R06954, EC 1.1.1.288). Catalysed by xanthoxin dehydrogenase: 130749186, Lj0g3v0091119.1.
(4) Abscisic aldehyde <=> Abscisate. Abscisic aldehyde + H2O + Oxygen <=> Abscisate + Hydrogen peroxide (R06957, EC 1.2.3.14). Catalysed by abscisic-aldehyde oxidase: Lj2g3v2925300.1, Lj2g3v2925300.2.

## Reaction sequence 24
(1) 3-Methyl-2-oxobutanoic acid + Acetyl-CoA <=> alpha-Isopropylmalate. alpha-Isopropylmalate + CoA <=> Acetyl-CoA + 3-Methyl-2-oxobutanoic acid + H2O (R01213, EC 2.3.3.13). Catalysed by 2-isopropylmalate synthase: 130717041, 130729594, 130729595, 130729599, Lj1g3v3690020.1, Lj1g3v3690020.2, Lj1g3v3690020.3, Lj1g3v3690180.1, Lj1g3v3690180.2, Lj5g3v2298240.1.

Name of this pathway: Biosynthesis of secondary metabolites - Lotus japonicus
KEGG pathway lja01110
